One subsystem of filtered-Reactions.tbl (DriesClose/Validation-PaRMMoSaHN), a genome-scale metabolic model of an organism or community that the file does not name: 10 reactions and 2 genes.

1. ATP phosphohydrolase (disaccharide-importing), EC 3.6.3.18
   H2O [cytosol] + ATP [cytosol] + LACT [extracellular space] -> Phosphate [cytosol] + H+ [cytosol] + ADP [cytosol] + LACT [cytosol]
   Genes: EABAIN_02315

2. Lactose galactohydrolase, EC 3.2.1.108
   H2O + LACT -> D-Glucose + Galactose  (cytosol)
   Genes: EABAIN_11015
   KEGG R01100, R06114; MetaNetX MNXR101000

3. Lactose galactohydrolase, EC 3.2.1.108
   H2O + LACT -> Galactose + ALPHA-D-GLUCOSE  (cytosol)
   Genes: EABAIN_11015

4. Lactose galactohydrolase, EC 3.2.1.108
   H2O + LACT -> beta D-Galactose + ALPHA-D-GLUCOSE  (cytosol)
   Genes: EABAIN_11015

5. ATP phosphohydrolase (disaccharide-importing), EC 3.6.3.18, 7.5.2.2
   H2O [cytosol] + ATP [cytosol] + Amylotriose [extracellular space] -> Phosphate [cytosol] + H+ [cytosol] + ADP [cytosol] + Amylotriose [cytosol]
   Genes: EABAIN_02315
   MetaNetX MNXR101358

6. ATP phosphohydrolase (disaccharide-importing), EC 3.6.3.18
   H2O [cytosol] + ATP [cytosol] + Maltoheptaose [extracellular space] -> Phosphate [cytosol] + H+ [cytosol] + ADP [cytosol] + Maltoheptaose [cytosol]
   Genes: EABAIN_02315

7. ATP phosphohydrolase (disaccharide-importing), EC 3.6.3.18
   H2O [cytosol] + ATP [cytosol] + TRHL [extracellular space] -> Phosphate [cytosol] + H+ [cytosol] + ADP [cytosol] + TRHL [cytosol]
   Genes: EABAIN_02315

8. Lactose galactohydrolase, EC 3.2.1.108
   H2O + beta-Lactose -> beta-D-Glucose + beta D-Galactose  (cytosol)
   Genes: EABAIN_11015

9. ATP phosphohydrolase (disaccharide-importing), EC 3.6.3.18
   H2O [cytosol] + ATP [cytosol] + Stachyose [extracellular space] -> Phosphate [cytosol] + H+ [cytosol] + ADP [cytosol] + Stachyose [cytosol]
   Genes: EABAIN_02315

10. Lacto-N-biose ABC transporter, EC 3.6.3.18, 7.5.2.2
   H2O [cytosol] + ATP [cytosol] + Lacto-N-biose [extracellular space] -> Phosphate [cytosol] + H+ [cytosol] + ADP [cytosol] + Lacto-N-biose [cytosol]
   Genes: EABAIN_02315

Subsystem: LNT-DEGRADATION